mevalonate pathway II (archaea) in an organism or community that the file does not name
Subsystem of filtered-Reactions.tbl (DriesClose/Validation-PaRMMoSaHN), a genome-scale metabolic model of an organism or community that the file does not name. It holds 8 reactions and 6 genes.

- 2 Acetyl-CoA ⇌ CoA + Acetoacetyl-CoA in the cytosol. Acetyl-CoA:acetyl-CoA C-acetyltransferase (EC 2.3.1.16, 2.3.1.9), encoded by KDHFCO_04870 or KDHFCO_10185.
- H2O + Acetyl-CoA + Acetoacetyl-CoA → H+ + CoA + HMG-CoA in the cytosol. acetyl-CoA:acetoacetyl-CoA C-acetyltransferase (thioester-hydrolysing, carboxymethyl-forming) (EC 2.3.3.10, 4.1.3.5), encoded by KDHFCO_04865.
- 2 H+ + 2 NADPH + HMG-CoA → 2 NADP + CoA + Mevalonic acid in the cytosol. (R)-Mevalonate:NADP+ oxidoreductase (CoA acylating) (EC 1.1.1.34), encoded by KDHFCO_04875.
- ATP + Mevalonic acid → H+ + ADP + 5-phosphomevalonate in the cytosol. ATP:(R)-mevalonate 5-phosphotransferase (EC 2.7.1.36), encoded by KDHFCO_02220.
- Acetyl-CoA + Butyryl-CoA ⇌ CoA + 3-Oxohexanoyl-CoA in the cytosol. butanoyl-CoA:acetyl-CoA C-butanoyltransferase (EC 2.3.1.9, 2.3.1.16), encoded by KDHFCO_04870 or KDHFCO_10185.
- Isopentenyl phosphate ⇌ DMAP in the cytosol. Isopentenyl phosphate isomerase (EC 5.3.3.2), encoded by KDHFCO_02235.
- H+ + ATP + Isopentenyl phosphate ⇌ ADP + Isopentenyldiphosphate in the cytosol. isopentenyl phosphate kinase (EC 2.7.4.26), no gene assigned.
- Isopentenyldiphosphate ⇌ DMAPP in the cytosol. Isopentenyl-diphosphate delta3-delta2-isomerase (EC 5.3.3.2), encoded by KDHFCO_02235.